One subsystem of PlantCoreMetabolism v1.3.0 (NAMlab/PlantEd), a genome-scale metabolic model of an organism or community that the file does not name: 12 reactions.

- 5 PROTON [mitochondrion] + UBIQUINONE [mitochondrion innermembrane interacting with cristal space] + NADH [mitochondrion] → 4 PROTON [mitochondrial intermembrane space] + UBIQUINOL [mitochondrion innermembrane interacting with cristal space] + NAD [mitochondrion]. NADH-DEHYDROG-A-RXN:NADH dehydrogenase (ubiquinone) (EC 1.6.5.3), no gene assigned.
- UBIQUINONE [mitochondrion innermembrane interacting with cristal space] + SUC [mitochondrion] → FUM [mitochondrion] + UBIQUINOL [mitochondrion innermembrane interacting with cristal space]. SUCCINATE-DEHYDROGENASE-UBIQUINONE-RXN:Succinate dehydrogenase (ubiquinone) (EC 1.3.5.1), no gene assigned.
- UBIQUINONE [mitochondrion innermembrane interacting with cristal space] + NADH [mitochondrion] + 5 PROTON [mitochondrion] → 4 PROTON [mitochondrial intermembrane space] + UBIQUINOL [mitochondrion innermembrane interacting with cristal space] + NAD [mitochondrion]. NADH-DEHYDROG-A-RXN:NADH dehydrogenase (ubiquinone) (EC 1.6.5.3), no gene assigned.
- UBIQUINONE [mitochondrion innermembrane interacting with cristal space] + SUC [mitochondrion] → FUM [mitochondrion] + UBIQUINOL [mitochondrion innermembrane interacting with cristal space]. SUCCINATE-DEHYDROGENASE-UBIQUINONE-RXN:Succinate dehydrogenase (ubiquinone) (EC 1.3.5.1), no gene assigned.
- UBIQUINONE [mitochondrion innermembrane interacting with cristal space] + NADH [mitochondrion] + 5 PROTON [mitochondrion] → 4 PROTON [mitochondrial intermembrane space] + UBIQUINOL [mitochondrion innermembrane interacting with cristal space] + NAD [mitochondrion]. NADH-DEHYDROG-A-RXN:NADH dehydrogenase (ubiquinone) (EC 1.6.5.3), no gene assigned.
- UBIQUINONE [mitochondrion innermembrane interacting with cristal space] + SUC [mitochondrion] → FUM [mitochondrion] + UBIQUINOL [mitochondrion innermembrane interacting with cristal space]. SUCCINATE-DEHYDROGENASE-UBIQUINONE-RXN:Succinate dehydrogenase (ubiquinone) (EC 1.3.5.1), no gene assigned.
- 8 PROTON [mitochondrion] + OXYGEN-MOLECULE [mitochondrion] + 4 Cytochromes C Reduced [mitochondrion innermembrane interacting with cristal space] → 4 Cytochromes C Oxidized [mitochondrion innermembrane interacting with cristal space] + 4 PROTON [mitochondrial intermembrane space] + 2 WATER [mitochondrion]. CYTOCHROME-C-OXIDASE-RXN:Cytochrome-c oxidase (EC 1.9.3.1), no gene assigned.
- 2 PROTON [mitochondrion] + 2 Cytochromes C Oxidized [mitochondrion innermembrane interacting with cristal space] + UBIQUINOL [mitochondrion innermembrane interacting with cristal space] → UBIQUINONE [mitochondrion innermembrane interacting with cristal space] + 4 PROTON [mitochondrial intermembrane space] + 2 Cytochromes C Reduced [mitochondrion innermembrane interacting with cristal space]. 1.10.2.2-RXN:Ubiquinol--cytochrome c reductase, no gene assigned.
- OXYGEN-MOLECULE [mitochondrion] + 4 Cytochromes C Reduced [mitochondrion innermembrane interacting with cristal space] + 8 PROTON [mitochondrion] → 4 Cytochromes C Oxidized [mitochondrion innermembrane interacting with cristal space] + 4 PROTON [mitochondrial intermembrane space] + 2 WATER [mitochondrion]. CYTOCHROME-C-OXIDASE-RXN:Cytochrome-c oxidase (EC 1.9.3.1), no gene assigned.
- 2 PROTON [mitochondrion] + 2 Cytochromes C Oxidized [mitochondrion innermembrane interacting with cristal space] + UBIQUINOL [mitochondrion innermembrane interacting with cristal space] → UBIQUINONE [mitochondrion innermembrane interacting with cristal space] + 4 PROTON [mitochondrial intermembrane space] + 2 Cytochromes C Reduced [mitochondrion innermembrane interacting with cristal space]. 1.10.2.2-RXN:Ubiquinol--cytochrome c reductase, no gene assigned.
- OXYGEN-MOLECULE [mitochondrion] + 4 Cytochromes C Reduced [mitochondrion innermembrane interacting with cristal space] + 8 PROTON [mitochondrion] → 4 Cytochromes C Oxidized [mitochondrion innermembrane interacting with cristal space] + 4 PROTON [mitochondrial intermembrane space] + 2 WATER [mitochondrion]. CYTOCHROME-C-OXIDASE-RXN:Cytochrome-c oxidase (EC 1.9.3.1), no gene assigned.
- 2 PROTON [mitochondrion] + 2 Cytochromes C Oxidized [mitochondrion innermembrane interacting with cristal space] + UBIQUINOL [mitochondrion innermembrane interacting with cristal space] → UBIQUINONE [mitochondrion innermembrane interacting with cristal space] + 4 PROTON [mitochondrial intermembrane space] + 2 Cytochromes C Reduced [mitochondrion innermembrane interacting with cristal space]. 1.10.2.2-RXN:Ubiquinol--cytochrome c reductase, no gene assigned.

Subsystem: aerobicrespiration--electrondonorII